One subsystem of draft (petemeng/metagenomics-best-practices), a genome-scale metabolic model of an organism or community that the file does not name: 5 reactions and 5 genes.
The model file names no subsystems; reactions are grouped by the subsystem or pathway that their identifiers have in BiGG, VMH, KEGG or MetaCyc, so a group may be only a fragment of its pathway.

1. DGTP:pyruvate 2-O-phosphotransferase, cytosol, EC 2.7.1.40
   DGDP + H+ + Phosphoenolpyruvate => DGTP + Pyruvate  (cytosol)
   Genes: SGB_021__k141_25179_10

2. Deoxyguanosine kinase, EC 2.7.1.113, 2.7.1.145, 2.7.1.74
   ATP + Deoxyguanosine => ADP + DGMP + H+  (cytosol)
   Genes: SGB_021__k141_26572_4

3. Ribosylpyrimidine nucleosidase, EC 3.2.2.1, 3.2.2.8
   Guanosine + H2O => Guanine + D-Ribose  (cytosol)
   Genes: SGB_021__k141_21113_4

4. Nucleoside diphosphate kinase  ATPIDP, EC 2.7.4.6
   ATP + IDP <=> ADP + ITP  (cytosol)
   Genes: SGB_021__k141_36353_11 or SGB_021__k141_57052_8

5. DATP:pyruvate O2-phosphotransferase Purine metabolism EC:2.7.1.40
   DADP + H+ + Phosphoenolpyruvate => DATP + Pyruvate  (cytosol)
   Genes: SGB_021__k141_25179_10

Genes: SGB_021__k141_25179_10, SGB_021__k141_26572_4, SGB_021__k141_21113_4, SGB_021__k141_36353_11, SGB_021__k141_57052_8

Subsystem: Purine metabolism